Citrate cycle (TCA cycle) in Acidaminococcus fermentans (metagenomic species pangenome msp_0696)
Subsystem of Gut microbiome atlas model msp_0696, a genome-scale metabolic model of Acidaminococcus fermentans (metagenomic species pangenome msp_0696). It holds 9 reactions.
The model file names no subsystems; reactions are grouped by the subsystem or pathway that their identifiers have in BiGG, VMH, KEGG or MetaCyc, so a group may be only a fragment of its pathway.

1. Oxalosuccinate:NADP+ oxidoreductase (decarboxylating) (rxn00199), EC 1.1.1.42
   H+ + Oxalosuccinate => CO2 + 2-Oxoglutarate  (cytosol)

2. 2-oxoglutarate:ferredoxin oxidoreductase (decarboxylating) (rxn14048), EC 1.2.7.3
   CoA + 2-Oxoglutarate + 2 Oxidizedferredoxin => CO2 + 2 H+ + Succinyl-CoA + 2 Reducedferredoxin  (cytosol)

3. Pyruvate:carbon-dioxide ligase (ADP-forming) (rxn00250), EC 6.4.1.1
   ATP + Pyruvate + H2CO3 <=> ADP + Phosphate + Oxaloacetate + H+  (cytosol)

4. (S)-Malate hydro-lyase (rxn00799), EC 4.2.1.2
   L-Malate <=> H2O + Fumarate  (cytosol)

5. Succinate:ubiquinone oxidoreductase (rxn06109), EC 1.3.5.1
   Succinate + Q <=> Fumarate + QH2  (cytosol)

6. citrate hydro-lyase (rxn00974), EC 4.2.1.3, 4.2.1.4
   Citrate <=> H2O + cis-Aconitate  (cytosol)

7. isocitrate hydro-lyase (rxn01388), EC 4.2.1.3
   Isocitrate <=> H2O + cis-Aconitate  (cytosol)

8. Isocitrate:NADP+ oxidoreductase (decarboxylating) (rxn01387), EC 1.1.1.42
   NADPH + H+ + Oxalosuccinate => NADP + Isocitrate  (cytosol)

9. Isocitrate:NAD+ oxidoreductase (decarboxylating) (rxn00505), EC 1.1.1.41, 1.1.1.286
   NAD + Isocitrate => NADH + CO2 + 2-Oxoglutarate  (cytosol)